1-Acyl-sn-glycero-3-phosphoethanolamine (N-C14:0) metabolism (SMP0700018)

Organism: Grimontia hollisae CIP 101886
Category: Metabolite Pathway / Metabolic
Propagated by homology from SMP0653278

Summary
The metabolism of 1-Acyl-sn-glycero-3-phosphoethanolamine compounds represents a tightly coordinated sequence of biosynthetic and degradative processes that connect lipid metabolism with central carbon pathways such as glycolysis. The pathway typically begins with the formation of glycerol 3-phosphate, generated through the NADPH-dependent reduction of dihydroxyacetone phosphate (DHAP) by glycerol-3-phosphate dehydrogenase, linking the lipid pathway to glycolytic intermediates. This glycerol 3-phosphate then serves as a foundational scaffold for phospholipid biosynthesis. In the first acylation step, glycerol-3-phosphate acyltransferase transfers an acyl group from a corresponding acyl-CoA (such as lauroyl-, myristoyl-, or palmitoyl-CoA) to the sn-1 position, producing a lysophosphatidic acid (LysoPA) species. A second acyl chain, typically unsaturated, is added at the sn-2 position by 1-acylglycerol-3-phosphate O-acyltransferase, forming a fully acylated phosphatidic acid (PA). This PA is then activated by CDP-diglyceride synthetase using cytidine triphosphate (CTP) to yield CDP-diacylglycerol (CDP-DG), a key intermediate in the biosynthesis of phospholipids. Through the action of phosphatidylserine synthase, L-serine is incorporated to form phosphatidylserine (PS), which is subsequently decarboxylated by phosphatidylserine decarboxylase to produce phosphatidylethanolamine (PE). This PE can then undergo N-acylation of its ethanolamine headgroup, catalyzed by phospholipase A1, which transfers an additional acyl group (often saturated) from an acyl-CoA to form 1-Acyl-sn-glycero-3-phosphoethanolamine (N-acyl-PE). At this point, the N-acyl-PE molecule may function as a membrane-associated signaling or structural lipid. However, it can also be routed back into central metabolism. Glycerophosphoryl diester phosphodiesterase hydrolyzes the compound to yield 1-acyl-sn-glycerol 3-phosphate, ethanolamine, and a proton. The liberated ethanolamine is further catabolized by ethanolamine ammonia-lyase, which converts it into acetaldehyde and ammonia. Acetaldehyde is then oxidized by acetaldehyde dehydrogenase in the presence of NAD⁺ and Coenzyme A to form acetyl-CoA, a core metabolic intermediate that feeds directly into the TCA cycle or glycolysis via the acetyl-CoA.